Path2Models BMID000000142250: D-Glutamine and D-glutamate metabolism
Organism: Escherichia coli O55:H7 str. RM12579
7 reactions and 9 genes.
The model assigns no subsystems; reactions are grouped by the KEGG pathway of their KEGG reaction, so a group may be only a fragment of its pathway. Arrows are two-way because the pipeline did not curate directions.

1. L-Glutamine amidohydrolase, EC 1.4.1.13, 1.4.7.1, 3.5.1.2, 3.5.1.38, 4.3.3.6, 6.3.5.4, 6.3.5.5
   H2O + L-glutamine zwitterion <=> NH4(+) + L-glutamate  (intracellular)
   Genes: ECO55CA74_02915 or ECO55CA74_09260 or ECO55CA74_22365

2. L-Glutamate:NADP+ oxidoreductase (deaminating), EC 1.4.1.13, 1.4.1.2, 1.4.1.3, 1.4.1.4
   H2O + NADP(+) + L-glutamate <=> H(+) + NH4(+) + 2-oxoglutarate + NADPH  (intracellular)
   Genes: ECO55CA74_10605 or ECO55CA74_18790 or ECO55CA74_18795

3. L-glutamate:NAD+ oxidoreductase (deaminating), EC 1.4.1.2, 1.4.1.3, 1.4.1.4
   H2O + NAD(+) + L-glutamate <=> H(+) + NADH(2-) + NH4(+) + 2-oxoglutarate  (intracellular)
   Genes: ECO55CA74_10605 or ECO55CA74_18790 or ECO55CA74_18795

4. D-Glutamine amidohydrolase, EC 3.5.1.2, 3.5.1.35, 3.5.1.38
   NH4(+) + D-glutamate <=> D-glutamine + H2O  (intracellular)
   Genes: ECO55CA74_02915 or ECO55CA74_09260

5. glutamate racemase, EC 5.1.1.3
   L-glutamate <=> D-glutamate  (intracellular)
   Genes: ECO55CA74_22930

6. UDP-N-acetylmuramoyl-L-alanine:D-glutamate ligase(ADP-forming), EC 6.3.2.9
   H(+) + ADP + phosphate + UDP-N-acetylmuramoyl-L-alanyl-D-glutamate(4-) <=> UDP-N-acetylmuramoyl-L-alaninate(3-) + ATP + D-glutamate  (intracellular)
   Genes: ECO55CA74_00435

7. UDP-N-acetylmuramate:L-alanine ligase (ADP-forming), EC 6.3.2.8
   H(+) + UDP-N-acetylmuramoyl-L-alaninate(3-) + ADP + phosphate <=> ATP + L-alanine zwitterion + UDP-N-acetyl-alpha-D-muramate  (intracellular)
   Genes: ECO55CA74_00450

Genes: ECO55CA74_10605, ECO55CA74_18790, ECO55CA74_18795, ECO55CA74_02915, ECO55CA74_09260, ECO55CA74_22365, ECO55CA74_00450, ECO55CA74_00435, ECO55CA74_22930